One subsystem of Model Exported from COBRA Toolbox (emilpaulitz/PCM), a genome-scale metabolic model of an organism or community that the file does not name: 3 reactions and 3 genes.

- O2, oxygen [chloroplast] + [FA0101] FA 18:3(9Z,12Z,15Z) [chloroplastMembrane] + 0.381198 prot_G00239 [chloroplast] → [FA0200] FA 18:3;O2 [(9Z,11E,15Z)-(13S)-Hydroperoxyoctadeca-9,11,15-trienoate] [chloroplastMembrane]. 13-lipoperoxidase (EC 1.13.11.12), encoded by ATBay_0_1G60530.
- O2, oxygen [chloroplast] + [FA0101] FA 18:3(9Z,12Z,15Z) [chloroplastMembrane] + 0.382283 prot_G00259 [chloroplast] → [FA0200] FA 18:3;O2 [(9Z,11E,15Z)-(13S)-Hydroperoxyoctadeca-9,11,15-trienoate] [chloroplastMembrane]. 13-lipoperoxidase (EC 1.13.11.12), encoded by ATBay_0_1G65260.
- O2, oxygen [chloroplast] + [FA0101] FA 18:3(9Z,12Z,15Z) [chloroplastMembrane] + 0.372209 prot_G00821 [chloroplast] → [FA0200] FA 18:3;O2 [(9Z,11E,15Z)-(13S)-Hydroperoxyoctadeca-9,11,15-trienoate] [chloroplastMembrane]. 13-lipoperoxidase (EC 1.13.11.12), encoded by ATBay_0_3G41460.

Subsystem: MetaCyc:alpha-linolenate metabolites biosynthesis